Pyruvate metabolism in Mycoplasma suis (strain KI_3806)
Subsystem of Path2Models BMID000000140522, a genome-scale metabolic model of Mycoplasma suis (strain KI_3806). It holds 10 reactions and 4 genes.
The model assigns no subsystems; reactions are grouped by the KEGG pathway of their KEGG reaction, so a group may be only a fragment of its pathway. Arrows are two-way because the pipeline did not curate directions.

1. (S)-Lactate:NAD+ oxidoreductase, EC 1.1.1.27
   H(+) + NADH(2-) + pyruvate ⇌ (S)-lactate + NAD(+)  (intracellular)
   Genes: Msui02480 or MetaCyc_GHCI_257_MONOMER

2. (S)-Lactate:ferricytochrome-c 2-oxidoreductase, EC 1.1.2.3
   2 H(+) + pyruvate + 2 ferrocytochrome c ⇌ (S)-lactate + 2 ferricytochrome c  (intracellular)
   Genes: Msui02480

3. (S)-Lactate:oxaloacetate oxidoreductase, EC 1.1.99.7
   pyruvate + (S)-malate ⇌ (S)-lactate + oxaloacetate  (intracellular)
   Genes: Msui02480

4. (R)-Lactate:NAD+ oxidoreductase, EC 1.1.1.28
   H(+) + NADH(2-) + pyruvate ⇌ (R)-lactate + NAD(+)  (intracellular)

5. acetaldehyde:NAD+ oxidoreductase (CoA-acetylating), EC 1.2.1.10
   H(+) + NADH(2-) + acetyl-CoA(4-) ⇌ CoA + acetaldehyde + NAD(+)  (intracellular)

6. ATP:pyruvate 2-O-phosphotransferase, EC 2.7.1.40
   pyruvate + ATP ⇌ H(+) + ADP + phosphoenolpyruvate  (intracellular)
   Genes: Msui06560 or MetaCyc_GHCI_673_MONOMER

7. NTP:pyruvate O2-phosphotransferase, EC 2.7.1.40
   pyruvate + ribonucleoside triphosphate ⇌ ribonucleoside diphosphate + phosphoenolpyruvate  (intracellular)
   Genes: Msui06560

8. ATP:pyruvate,water phosphotransferase, EC 2.7.9.2
   H2O + pyruvate + ATP ⇌ 2 H(+) + AMP + phosphoenolpyruvate + phosphate  (intracellular)
   Genes: Msui06560

9. Acetyl-CoA:formate C-acetyltransferase, EC 1.97.1.4, 2.3.1.54
   CoA + pyruvate ⇌ acetyl-CoA(4-) + formate  (intracellular)

10. pyruvate:ferredoxin 2-oxidoreductase (CoA-acetylating), EC 1.2.7.-, 1.2.7.1
   H(+) + CO(2) + reduced ferredoxin + acetyl-CoA(4-) ⇌ CoA + oxidized ferredoxin + pyruvate  (intracellular)